Brassinosteroid biosynthesis in an organism or community that the file does not name
Subsystem of BOFsensitivity_PA (jdtibochab/sensitivityAnalysis), a genome-scale metabolic model of an organism or community that the file does not name. It holds 9 reactions and 5 genes.

1. Delta5-3-ketosteroid isomerase
   Campesterol → Campest-4-en-3beta-ol  (cytosol)

2. 3-beta-hydroxysteroid dehydrogenase
   NAD+ + Campest-4-en-3beta-ol → H+ + NADH + Campest-4-en-3-one  (cytosol)

3. 5alpha-campestan-3-one:NADP+ delta4-oxidoreductase, EC 1.3.1.22
   H+ + NADPH + Campest-4-en-3-one → NADP+ + 5alpha-Campestan-3-one  (cytosol)
   Genes: augustus_masked_Scaffold_255-abinit-gene-0.9

4. campestanol synthesis
   H+ + NADH + 5alpha-Campestan-3-one → NAD+ + Campestanol  (cytosol)

5. campestanol hydroxylase
   H+ + NADPH + O2 + Campestanol → H2O + NADP+ + 6alpha-Hydroxycampestanol  (cytosol)

6. 6alpha-hydroxycampestanol dehydrogenase
   NAD+ + 6alpha-Hydroxycampestanol → H+ + NADH + 6-Oxocampestanol  (cytosol)

7. 6-oxocampestanol,NADPH:brassinosteroid C22alpha-hydroxylase, EC 1.14.13.-
   H+ + NADPH + O2 + 6-Oxocampestanol → H2O + NADP+ + Cathasterone  (cytosol)
   Genes: maker_Scaffold_1130-augustus-gene-0.26

8. cathasterone:brassinosteroid C23alpha-hydroxylase, EC 1.14.13.112
   H+ + NADPH + O2 + Cathasterone → H2O + NADP+ + Teasterone  (cytosol)
   Genes: maker_Scaffold_830-augustus-gene-0.41

9. teasterone:brassinosteroid C3-oxidoreductase, EC 1.14.-.-
   NAD+ + Teasterone → H+ + NADH + 3-Dehydroteasterone  (cytosol)
   Genes: (maker_Scaffold_648-augustus-gene-0.90) or (augustus_masked_Scaffold_777-abinit-gene-0.7)